mmc1iAF (jimkell/mostSandbox): genome-scale metabolic model of an organism or community that the file does not name
File mmc1iAF.xml in the GitHub repository jimkell/mostSandbox.

The model has 1762 reactions, 1661 metabolites and 1009 genes. Metabolites by compartment: cytosol 1136, extracellular 525.

Subsystems (reactions, genes):
- Membrane Transport: 296, 210
- Carbohydrates: 278, 220
- Fatty Acids and Lipids: 275, 40
- Exchange and demand reactions: 263, 0
- Amino Acids and Derivatives: 194, 159
- Cofactors, Vitamins, Prosthetic Groups, Pigments: 149, 159
- Nucleosides and Nucleotides: 143, 63
- Cell Wall and Capsule: 113, 49
- Unassigned: 24, 26
- Sulfur Metabolism: 15, 11
- Reactions with no subsystem: 5, 6
- Macromolecular Synthesis: 4, 123
- Metabolism of Aromatic Compounds: 3, 4

Biomass reaction Biomass: 105 H2O_H2O + 105.003 ATP_C10H13N5O13P3 + 0.01822 NAD+_C21H26N7O14P2 + 0.0002367 NADPH_C21H27N7O17P3 + 0.001053 NADP+_C21H26N7O17P3 + 0.000127618 CoA_C21H33N7O16P3S + 0.0008548 Pyrophosphate_H2O7P2 + 0.005253 AMP_C10H13N5O7P + 0.0002215 GDP_C10H13N5O11P2 + 0.0004883 GTP_C10H13N5O14P3 + 0.001153 CMP_C9H13N3O8P + 0.0006105 CTP_C9H13N3O14P3 + 0.002983 ca2_Ca + 0.0002924 CDP_C9H13N3O11P2 + 0.0005939 GMP_C10H13N5O8P + 0.000206831 10 Formyltetrahydrofolate + 0.6576 Potassium_K + 0.09474 Magnesium_Mg + 0.003209 Fe3+_Fe + 0.00014977 mql7_C46H66O2 + 0.026 DNA_C15H23O13P2R3 + 0.0655 mRNA + 0.5284 Protein_C4H5N2O3R2 + 0.2242 Cell wall + 0.0304 Lipoteichoic_acid content + 0.076 Lipid composition => 104.997 ADP_C10H13N5O10P2 + 104.987 Orthophosphate_HO4P + Biomass